A KEGG organism pathway
Organism: Campylobacter vulpis (Prokaryotes > Bacteria > Campylobacterota > Campylobacter)
The steps and any description are KEGG's general ones. This genome's genes are matched to them by orthology.
Only part of this genome's gene assignments is listed here.

## Reaction sequence 1
1. Oxaloacetate + Acetyl-CoA => Citrate. Citrate + CoA <=> Acetyl-CoA + H2O + Oxaloacetate (R00351, EC 2.3.3.1). Catalysed by citrate synthase: gltA (CVULP_1595).
2. Citrate => Isocitrate. Citrate <=> cis-Aconitate + H2O (R01325, EC 4.2.1.3). Catalysed by aconitate hydratase 2 / 2-methylisocitrate dehydratase: acnB (CVULP_0866). Then: Isocitrate <=> cis-Aconitate + H2O (R01900, EC 4.2.1.3). Catalysed by aconitate hydratase 2 / 2-methylisocitrate dehydratase: acnB. Alternatively: Citrate <=> Isocitrate (R01324, EC 4.2.1.3). Catalysed by aconitate hydratase 2 / 2-methylisocitrate dehydratase: acnB.
3. Isocitrate => 2-Oxoglutarate. Isocitrate + NADP+ <=> Oxalosuccinate + NADPH + H+ (R01899, EC 1.1.1.42). Catalysed by isocitrate dehydrogenase: icd (CVULP_0854). Then: Oxalosuccinate <=> 2-Oxoglutarate + CO2 (R00268, EC 1.1.1.42). Catalysed by isocitrate dehydrogenase: icd. Alternatively: Isocitrate + NADP+ <=> 2-Oxoglutarate + CO2 + NADPH + H+ (R00267, EC 1.1.1.42). Catalysed by isocitrate dehydrogenase: icd.

## Reaction sequence 2 (genes listed for only part of it)
1. Pyruvate => (S)-2-Acetolactate. Reaction R00226.
2. (S)-2-Acetolactate <=> 3-Hydroxy-3-methyl-2-oxobutanoic acid (R05071, EC 1.1.1.86). Catalysed by ketol-acid reductoisomerase: ilvC (CVULP_0886).
3. 3-Hydroxy-3-methyl-2-oxobutanoic acid => (R)-2,3-Dihydroxy-3-methylbutanoate. (R)-2,3-Dihydroxy-3-methylbutanoate + NADP+ <=> 3-Hydroxy-3-methyl-2-oxobutanoic acid + NADPH + H+ (R04440, EC 1.1.1.86). Catalysed by ketol-acid reductoisomerase: ilvC.
- Alternative to steps 2-3: (S)-2-Acetolactate => (R)-2,3-Dihydroxy-3-methylbutanoate. (R)-2,3-Dihydroxy-3-methylbutanoate + NADP+ <=> (S)-2-Acetolactate + NADPH + H+ (R04439, EC 1.1.1.86). Catalysed by ketol-acid reductoisomerase: ilvC.
4. (R)-2,3-Dihydroxy-3-methylbutanoate => 3-Methyl-2-oxobutanoic acid. Reaction R04441.
5. 3-Methyl-2-oxobutanoic acid <=> L-Valine. L-Valine + 2-Oxoglutarate <=> 3-Methyl-2-oxobutanoic acid + L-Glutamate (R01214, EC 2.6.1.42). Catalysed by branched-chain amino acid aminotransferase: ilvE (CVULP_0204).
6. New starting compound: 2-Oxobutanoate => (S)-2-Aceto-2-hydroxybutanoate. Reaction R08648.
7. (S)-2-Aceto-2-hydroxybutanoate <=> (R)-3-Hydroxy-3-methyl-2-oxopentanoate (R05069, EC 1.1.1.86). Catalysed by ketol-acid reductoisomerase: ilvC.
8. (R)-3-Hydroxy-3-methyl-2-oxopentanoate => (R)-2,3-Dihydroxy-3-methylpentanoate. (R)-2,3-Dihydroxy-3-methylpentanoate + NADP+ <=> (R)-3-Hydroxy-3-methyl-2-oxopentanoate + NADPH + H+ (R05068, EC 1.1.1.86). Catalysed by ketol-acid reductoisomerase: ilvC.
9. (R)-2,3-Dihydroxy-3-methylpentanoate => (S)-3-Methyl-2-oxopentanoic acid. Reaction R05070.
10. (S)-3-Methyl-2-oxopentanoic acid <=> L-Isoleucine. L-Isoleucine + 2-Oxoglutarate <=> (S)-3-Methyl-2-oxopentanoic acid + L-Glutamate (R02199, EC 2.6.1.42). Catalysed by branched-chain amino acid aminotransferase: ilvE.

## Reaction sequence 3 (genes listed for only part of it)
1. L-Glutamate => N-Acetyl-L-glutamate. Acetyl-CoA + L-Glutamate <=> CoA + N-Acetyl-L-glutamate (R00259, EC 2.3.1.1). Catalysed by N-acetylglutamate synthase: argO (CVULP_1656).
2. N-Acetyl-L-glutamate => N-Acetyl-L-glutamate 5-phosphate. ATP + N-Acetyl-L-glutamate <=> ADP + N-Acetyl-L-glutamate 5-phosphate (R02649, EC 2.7.2.8). Catalysed by acetylglutamate kinase: argB (CVULP_1655).
3. N-Acetyl-L-glutamate 5-phosphate => N-Acetyl-L-glutamate 5-semialdehyde. N-Acetyl-L-glutamate 5-semialdehyde + Orthophosphate + NADP+ <=> N-Acetyl-L-glutamate 5-phosphate + NADPH + H+ (R03443, EC 1.2.1.38). Catalysed by N-acetyl-gamma-glutamyl-phosphate reductase: argC (CVULP_1657).
4. N-Acetyl-L-glutamate 5-semialdehyde => N-Acetylornithine. N-Acetylornithine + 2-Oxoglutarate <=> N-Acetyl-L-glutamate 5-semialdehyde + L-Glutamate (R02283, EC 2.6.1.11). Catalysed by acetylornithine/N-succinyldiaminopimelate aminotransferase: argD (CVULP_1654).
5. N-Acetylornithine => L-Ornithine. Reaction R00669 or R02282.

## Further reactions
- 3-Methyl-2-oxobutanoic acid + Acetyl-CoA => alpha-Isopropylmalate. alpha-Isopropylmalate + CoA <=> Acetyl-CoA + 3-Methyl-2-oxobutanoic acid + H2O (R01213, EC 2.3.3.13). Catalysed by 2-isopropylmalate synthase: CVULP_1211.
- L-Aspartate => 4-Phospho-L-aspartate. ATP + L-Aspartate <=> ADP + 4-Phospho-L-aspartate (R00480, EC 2.7.2.4). Catalysed by aspartate kinase: lysC (CVULP_1090).
- 4-Phospho-L-aspartate => L-Aspartate 4-semialdehyde. L-Aspartate 4-semialdehyde + Orthophosphate + NADP+ <=> 4-Phospho-L-aspartate + NADPH + H+ (R02291, EC 1.2.1.11). Catalysed by aspartate-semialdehyde dehydrogenase: asd (CVULP_1196).
- Links 2-Oxoglutarate + L-Phenylalanine and L-Glutamate + Phenylpyruvate. L-Phenylalanine + 2-Oxoglutarate <=> Phenylpyruvate + L-Glutamate (R00694, EC 2.6.1.1). Catalysed by aspartate aminotransferase: aspB (CVULP_1028).
- Links 2-Oxoglutarate + L-Tyrosine and L-Glutamate + 3-(4-Hydroxyphenyl)pyruvate. L-Tyrosine + 2-Oxoglutarate <=> 3-(4-Hydroxyphenyl)pyruvate + L-Glutamate (R00734, EC 2.6.1.1). Catalysed by aspartate aminotransferase: aspB.
- 2-Oxoglutarate => Succinyl-CoA. 2 Reduced ferredoxin + Succinyl-CoA + CO2 + 2 H+ <=> 2 Oxidized ferredoxin + 2-Oxoglutarate + CoA (R01197, EC 1.2.7.11, 1.2.7.3). Catalysed by 2-oxoglutarate/2-oxoacid ferredoxin oxidoreductase subunit alpha: oorA (CVULP_0849); 2-oxoglutarate/2-oxoacid ferredoxin oxidoreductase subunit beta: oorB (CVULP_0848); 2-oxoglutarate ferredoxin oxidoreductase subunit delta: oorD (CVULP_0850); 2-oxoglutarate ferredoxin oxidoreductase subunit gamma: oorC (CVULP_0847).
- Pyruvate => Acetyl-CoA. 2 Reduced ferredoxin + Acetyl-CoA + CO2 + 2 H+ <=> 2 Oxidized ferredoxin + Pyruvate + CoA (R01196, EC 1.2.7.1, 1.2.7.11). Catalysed by 2-oxoglutarate/2-oxoacid ferredoxin oxidoreductase subunit alpha: oorA; 2-oxoglutarate/2-oxoacid ferredoxin oxidoreductase subunit beta: oorB; pyruvate-ferredoxin/flavodoxin oxidoreductase: por (CVULP_0145).
- Pyruvate => Acetyl-CoA. Pyruvate + CoA + Oxidized flavodoxin <=> Acetyl-CoA + CO2 + Reduced flavodoxin (R10866, EC 1.2.8.1). Catalysed by pyruvate-ferredoxin/flavodoxin oxidoreductase: por.
- 2-Oxobutanoate <=> (S)-2-Aminobutanoate. (S)-2-Aminobutanoate + 2-Oxoglutarate <=> 2-Oxobutanoate + L-Glutamate (R10991, EC 2.6.1.42). Catalysed by branched-chain amino acid aminotransferase: ilvE.
- Oxaloacetate <=> L-Aspartate. L-Aspartate + 2-Oxoglutarate <=> Oxaloacetate + L-Glutamate (R00355, EC 2.6.1.1). Catalysed by aspartate aminotransferase: aspB.
- 4-Methyl-2-oxopentanoate <=> L-Leucine. L-Leucine + 2-Oxoglutarate <=> 4-Methyl-2-oxopentanoate + L-Glutamate (R01090, EC 2.6.1.42). Catalysed by branched-chain amino acid aminotransferase: ilvE.
- Links 2-Oxo-5-methylthiopentanoic acid and Homomethionine. 2-Oxo-5-methylthiopentanoic acid + L-Amino acid <=> Homomethionine + 2-Oxo acid (R08622, EC 2.6.1.-). Catalysed by branched-chain amino acid aminotransferase: ilvE.
- Links 2-Oxo-6-methylthiohexanoic acid and Dihomomethionine. 2-Oxo-6-methylthiohexanoic acid + L-Amino acid <=> Dihomomethionine + 2-Oxo acid (R08626, EC 2.6.1.-). Catalysed by branched-chain amino acid aminotransferase: ilvE.

The pathway described above: 2-Oxocarboxylic acid metabolism - Campylobacter vulpis
KEGG pathway cvu01210
Class: Pathway map

2-Oxocarboxylic acids, also called 2-oxo acids and alpha-keto acids, are the most elementary set of metabolites that includes pyruvate (2-oxopropanoate), 2-oxobutanoate, oxaloacetate (2-oxosuccinate) and 2-oxoglutarate. This diagram illustrates the architecture of chain extension and modification reaction modules for 2-oxocarboxylic acids. The chain extension module RM001 is a tricarboxylic pathway where acetyl-CoA derived carbon is used to extend the chain length by one. The chain modification modules RM002 (including RM032) and RM033, together with a reductive amination step (RC00006 or RC00036), generate basic and branched-chain amino acids, respectively. The modification module RM030 is used in the biosynthesis of glucosinolates, a class of plant secondary metabolites, for conversion to oxime followed by addition of thio-glucose moiety. Furthermore, the chain extension from 2-oxoadipate to 2-oxosuberate is followed by coenzyme B biosynthesis in methonogenic archaea.

## Modules complete in this genome
- Citrate cycle, first carbon oxidation, oxaloacetate => 2-oxoglutarate (M00010)
- Pyruvate oxidation, pyruvate => acetyl-CoA (M00307)
